universal_model_io (krotlkpt/D_glgC_FBA): Methylglyoxal Metabolism
Organism: an organism or community that the file does not name
10 reactions.
The model file names no subsystems; reactions are grouped by the subsystem or pathway that their identifiers have in BiGG, VMH, KEGG or MetaCyc, so a group may be only a fragment of its pathway.

- Dihydroxyacetone phosphate => Methylglyoxal + Phosphate in the cytosol. Methylglyoxal synthase (EC 4.2.3.3), no gene assigned.
- H2O + Methylglyoxal => H+ + D-Lactate in the cytosol. Glyoxalase III (EC 4.2.1.130), no gene assigned.
- H+ + Methylglyoxal + NADPH => L-Lactaldehyde + NADP+ in the cytosol. L-Lactaldehyde:NADP+ 1-oxidoreductase (EC 1.1.1.283, 1.2.1.49), no gene assigned.
- Reduced glutathione + Methylglyoxal => (R)-S-Lactoylglutathione in the cytosol. Lactoylglutathione lyase (EC 4.4.1.5), no gene assigned.
- H2O + (R)-S-Lactoylglutathione => Reduced glutathione + H+ + D-Lactate in the cytosol. Hydroxyacylglutathione hydrolase (EC 3.1.2.6), no gene assigned.
- H+ + Methylglyoxal + NADPH => Acetol cytosol + NADP+ in the cytosol. Aldose reductase (methylglyoxal) (EC 1.1.1, 1.1.1.-), no gene assigned.
- H+ + Methylglyoxal + NADH => D-Lactaldehyde + NAD+ in the cytosol. D-Lactaldehyde:NAD+ 1-oxidoreductase (EC 1.1.1.78, 1.1.1.79), no gene assigned.
- H+ + D-Lactaldehyde + NADH => (R)-Propane-1,2-diol + NAD+ in the cytosol. Lacaldehyde reductase (R-propane-1,2-diol forming) (EC 1.1.1.77), no gene assigned.
- H+ + Methylglyoxal + NADH => Acetol cytosol + NAD+ in the cytosol. Aldose reductase (methylglyoxal) (nadh), no gene assigned.
- Aminoacetone + H2O + O2 => Hydrogen peroxide + Methylglyoxal + Ammonium in the cytosol. Aminoacetone:oxygen oxidoreductase(deaminating)(flavin-containing) (EC 1.4.3.21, 1.4.3.4, 1.4.3.6), no gene assigned.